Glycerolipid metabolism - Alteromonas mediterranea UM4b
KEGG pathway amad00561
Organism: Alteromonas mediterranea UM4b (Prokaryotes > Bacteria > other Gammaproteobacteria > Alteromonas)
Genes are placed on KEGG's reference pathway by orthology. The organism may not use every step.
Class: Metabolism > Lipid metabolism

Acylglycerol degradation (module M00098, partly present)
1) Triacylglycerol => 1,2-Diacyl-sn-glycerol. Triacylglycerol + H2O <=> 1,2-Diacyl-sn-glycerol + Fatty acid (R02250, EC 3.1.1.3). Catalysed by triacylglycerol lipase: I636_17910; TAG lipase / steryl ester hydrolase / phospholipase A2 / LPA acyltransferase: I636_12510.
2) 1,2-Diacyl-sn-glycerol => 1-Acylglycerol. 1,2-Diacyl-sn-glycerol + H2O <=> 1-Acylglycerol + Fatty acid (R02687, EC 3.1.1.3). Catalysed by triacylglycerol lipase: I636_17910; TAG lipase / steryl ester hydrolase / phospholipase A2 / LPA acyltransferase: I636_12510.
3) 1-Acylglycerol => Glycerol. Reaction R01351. No gene is listed for this step.

Further reactions
* sn-Glycerol 3-phosphate => 1-Acyl-sn-glycerol 3-phosphate. sn-Glycerol 3-phosphate + Acyl-CoA <=> 1-Acyl-sn-glycerol 3-phosphate + CoA (R00851, EC 2.3.1.15). Catalysed by glycerol-3-phosphate O-acyltransferase: I636_19085.
* 1-Acyl-sn-glycerol 3-phosphate => Phosphatidate. Phosphatidate + CoA <=> 1-Acyl-sn-glycerol 3-phosphate + Acyl-CoA (R02241, EC 2.3.1.51). Catalysed by 1-acyl-sn-glycerol-3-phosphate acyltransferase: I636_15265; TAG lipase / steryl ester hydrolase / phospholipase A2 / LPA acyltransferase: I636_12510.
* 1,2-Diacyl-sn-glycerol => Triacylglycerol. Triacylglycerol + CoA <=> 1,2-Diacyl-sn-glycerol + Acyl-CoA (R02251, EC 2.3.1.20). Catalysed by wax synthase / diacylglycerol O-acyltransferase: I636_12495.
* Glycerol => sn-Glycerol 3-phosphate. ATP + Glycerol <=> ADP + sn-Glycerol 3-phosphate (R00847, EC 2.7.1.30). Catalysed by glycerol kinase: I636_01145.
* Acyl phosphate + sn-Glycerol 3-phosphate => 1-Acyl-sn-glycerol 3-phosphate. Acyl phosphate + sn-Glycerol 3-phosphate <=> 1-Acyl-sn-glycerol 3-phosphate + Orthophosphate (R12241, EC 2.3.1.275). Catalysed by acyl phosphate:glycerol-3-phosphate acyltransferase: I636_03490.
* 1,2-Diacyl-sn-glycerol => Phosphatidate. ATP + 1,2-Diacyl-sn-glycerol <=> ADP + Phosphatidate (R02240, EC 2.7.1.107). Catalysed by diacylglycerol kinase (ATP): I636_01640; diacylglycerol kinase (ATP): I636_09560.
* D-Glyceraldehyde <=> D-Glycerate. D-Glyceraldehyde + NAD+ + H2O <=> D-Glycerate + NADH + H+ (R01752, EC 1.2.1.3). Catalysed by aldehyde dehydrogenase (NAD+): I636_02690.
* D-Glycerate => 3-Phospho-D-glycerate. ATP + D-Glycerate <=> ADP + 3-Phospho-D-glycerate (R01514, EC 2.7.1.31). Catalysed by D-glycerate 3-kinase: I636_10860.
* D-Glycerate => 2-Phospho-D-glycerate. D-Glycerate + ATP <=> 2-Phospho-D-glycerate + ADP (R08572, EC 2.7.1.165). Catalysed by glycerate 2-kinase: I636_15055.
* Acyl-[acyl-carrier protein] => Acyl phosphate. Acyl-[acyl-carrier protein] + Orthophosphate <=> Acyl phosphate + Acyl-carrier protein (R12240, EC 2.3.1.274). Catalysed by phosphate acyltransferase: I636_08800.
